Pseudomonas_citronellolis_P3B5_SEED_model (roschlec/phdproject): beta-Alanine metabolism
Organism: Pseudomonas citronellolis
11 reactions and 50 genes.
The model file names no subsystems; reactions are grouped by the subsystem or pathway that their identifiers have in BiGG, VMH, KEGG or MetaCyc, so a group may be only a fragment of its pathway.

reaction | equation | compartment | EC | gene rule | PMID
3 Oxopropanoate NAD plus oxidoreductase decarboxylating CoA acetylating | NAD + CoA + 3-Oxopropanoate <-> NADH + CO2 + Acetyl-CoA | cytosol_0 | 1.2.1.18, 1.2.1.27 | (fig|53408.12.peg.6133 or fig|53408.12.peg.2802 or fig|53408.12.peg.2848) or (fig|53408.12.peg.418 or fig|53408.12.peg.2651 or fig|53408.12.peg.2675 or fig|53408.12.peg.4437) | -
3 Oxopropanoate NADP plus oxidoreductase decarboxylating CoA acetylating | NADP + CoA + 3-Oxopropanoate <-> NADPH + CO2 + Acetyl-CoA | cytosol_0 | 1.2.1.18 | fig|53408.12.peg.4437 or fig|53408.12.peg.2675 or fig|53408.12.peg.418 or fig|53408.12.peg.2651 | -
rxn02261 | CoA + 2 H+ + Hydracrylic acid <-> H2O + 3-Hydroxypropanoyl-CoA | cytosol_0 | 3.1.2.4 | fig|53408.12.peg.3910 | -
3-Hydroxypropionyl-CoA hydro-lyase | 3-Hydroxypropanoyl-CoA <-> H2O + Acrylyl-CoA | cytosol_0 | 4.2.1.116, 4.2.1.17 | (fig|53408.12.peg.225 or fig|53408.12.peg.2222 or fig|53408.12.peg.5271 or fig|53408.12.peg.5084 or fig|53408.12.peg.4263 or fig|53408.12.peg.4222 or fig|53408.12.peg.1923 or fig|53408.12.peg.4932 or fig|53408.12.peg.357 or fig|53408.12.peg.67 or fig|53408.12.peg.2250) or fig|53408.12.peg.1672 | -
beta alanyl CoA ammonia lyase acryloyl CoA forming | beta-Alanyl-CoA <-> NH3 + Acrylyl-CoA | cytosol_0 | 4.3.1.6 | fig|53408.12.peg.421 | -
Propanoyl-CoA:(acceptor) 2,3-oxidoreductase | FAD + 2 H+ + Propionyl-CoA <-> Acrylyl-CoA + FADH2 | cytosol_0 | 1.3.99.3 | fig|53408.12.peg.3623 | -
L-Alanine:3-oxopropanoate aminotransferase | L-Alanine + 3-Oxopropanoate <-> Pyruvate + beta-Alanine | cytosol_0 | 2.6.1.18 | fig|53408.12.peg.5960 or fig|53408.12.peg.6135 or fig|53408.12.peg.127 or fig|53408.12.peg.218 | -
3 aminopropanal NAD plus oxidoreductase | NADH + 2 H+ + beta-Alanine <-> H2O + NAD + 3-Aminopropanal | cytosol_0 | 1.2.1.-, 1.2.1.19, 1.2.1.3 | fig|53408.12.peg.3175 or fig|53408.12.peg.3318 or fig|53408.12.peg.4347 or fig|53408.12.peg.806 or fig|53408.12.peg.5620 or fig|53408.12.peg.511 or fig|53408.12.peg.5239 or fig|53408.12.peg.2976 or fig|53408.12.peg.5170 or fig|53408.12.peg.1355 or fig|53408.12.peg.230 or fig|53408.12.peg.3407 or fig|53408.12.peg.126 or fig|53408.12.peg.3472 or fig|53408.12.peg.3662 or fig|53408.12.peg.3737 or fig|53408.12.peg.5448 or fig|53408.12.peg.400 or fig|53408.12.peg.2859 or fig|53408.12.peg.6036 | -
primary amine oxidase | H2O + O2 + 1,3-Propanediamine <-> NH3 + H2O2 + 3-Aminopropanal | cytosol_0 | 1.4.3.21, 1.4.3.22, 1.4.3.6 | fig|53408.12.peg.4385 | -
Pantoate beta alanine ligase AMP forming | ATP + beta-Alanine + Pantoate -> PPi + AMP + 2 H+ + PAN | cytosol_0 | 6.3.2.1 | fig|53408.12.peg.5377 | -
L aspartate 1 carboxy lyase beta alanine forming | L-Aspartate + H+ -> CO2 + beta-Alanine | cytosol_0 | 4.1.1.11, 4.1.1.15 | fig|53408.12.peg.5378 or fig|53408.12.peg.1109 | -